Pathway: Metabolic pathways - Burkholderia mallei NCTC 10247 (part 5 of 10)
KEGG pathway bmaz01100
Organism: Burkholderia mallei NCTC 10247 (Prokaryotes > Bacteria > Betaproteobacteria > Burkholderia)
Projected from a reference pathway through KEGG orthologs, so not all of it need apply to this organism.

Cobalamin biosynthesis, anaerobic, uroporphyrinogen III => sirohydrochlorin => cobyrinate a,c-diamide (module M00924, partly present)
11) Cobalt-precorrin 7 <=> Cobalt-precorrin 8. Cobalt-precorrin 7 + S-Adenosyl-L-methionine <=> Cobalt-precorrin 8 + S-Adenosyl-L-homocysteine (R07775, EC 2.1.1.289). Catalysed by precorrin-6B C5,15-methyltransferase / cobalt-precorrin-6B C5,C15-methyltransferase: cbiT.
12) Cobalt-precorrin 8 <=> Cobyrinate (R05814, EC 5.4.99.60). Catalysed by precorrin-8X/cobalt-precorrin-8 methylmutase: BM44_2183.
13) Cobyrinate <=> Cob(II)yrinate a,c diamide. Cobyrinate + 2 L-Glutamine + 2 ATP + 2 H2O <=> Cob(II)yrinate a,c diamide + 2 L-Glutamate + 2 ADP + 2 Orthophosphate (R05815, EC 6.3.5.11). Catalysed by cobyrinic acid a,c-diamide synthase: BM44_2196.

Cobalamin biosynthesis, aerobic, uroporphyrinogen III => precorrin 2 => cobyrinate a,c-diamide (module M00925, partly present)
1) Uroporphyrinogen III <=> Precorrin 2. Reaction R03194 (cobA, BM44_1575), as in step 1 of module M00924.
2) Precorrin 2 <=> Precorrin 3A. S-Adenosyl-L-methionine + Precorrin 2 <=> S-Adenosyl-L-homocysteine + Precorrin 3A + H+ (R03948, EC 2.1.1.130). Catalysed by precorrin-2/cobalt-factor-2 C20-methyltransferase: cobI.
3) Precorrin 3A <=> Precorrin 3B. Precorrin 3A + Oxygen + NADH + H+ <=> Precorrin 3B + NAD+ + H2O (R05217, EC 1.14.13.83). Catalysed by precorrin-3B synthase: cobG (BM44_2182).
4) Precorrin 3B <=> Precorrin 4. S-Adenosyl-L-methionine + Precorrin 3B <=> S-Adenosyl-L-homocysteine + Precorrin 4 (R05180, EC 2.1.1.131). Catalysed by cobalt-precorrin 5A hydrolase / cobalt-factor III methyltransferase / precorrin-3B C17-methyltransferase: cobJ.
5) Precorrin 4 <=> Precorrin 5. S-Adenosyl-L-methionine + Precorrin 4 <=> S-Adenosyl-L-homocysteine + Precorrin 5 (R05181, EC 2.1.1.133). Catalysed by precorrin-4/cobalt-precorrin-4 C11-methyltransferase: cobM.
6) Precorrin 5 <=> Precorrin 6X. Reaction R05219. No gene is listed for this step.
7) Precorrin 6X <=> Precorrin 6Y. Precorrin 6Y + NADP+ <=> Precorrin 6X + NADPH + H+ (R05150, EC 1.3.1.54). Catalysed by precorrin-6A/cobalt-precorrin-6A reductase: BM44_2179.
8) Precorrin 6Y <=> Precorrin 8X. 2 S-Adenosyl-L-methionine + Precorrin 6Y <=> 2 S-Adenosyl-L-homocysteine + Precorrin 8X + CO2 (R05149, EC 2.1.1.132). Catalysed by precorrin-6B C5,15-methyltransferase / cobalt-precorrin-6B C5,C15-methyltransferase: cbiT.
9) Precorrin 8X <=> Hydrogenobyrinate (R05177, EC 5.4.99.61). Catalysed by precorrin-8X/cobalt-precorrin-8 methylmutase: BM44_2183.
10) Hydrogenobyrinate <=> Hydrogenobyrinate a,c diamide. Hydrogenobyrinate + 2 L-Glutamine + 2 ATP + 2 H2O <=> Hydrogenobyrinate a,c diamide + 2 Orthophosphate + 2 L-Glutamate + 2 ADP (R05224, EC 6.3.5.9). Catalysed by cobyrinic acid a,c-diamide synthase: BM44_2196.
11) Hydrogenobyrinate a,c diamide <=> Cob(II)yrinate a,c diamide. Hydrogenobyrinate a,c diamide + Cobalt ion + ATP + H2O <=> Cob(II)yrinate a,c diamide + Orthophosphate + ADP + H+ (R05227, EC 6.6.1.2). Catalysed by cobaltochelatase CobN: cobN (BM44_2191).

KDO2-lipid A biosynthesis, Raetz pathway, LpxL-LpxM type (module M00060, partly present)
1) UDP-N-acetyl-alpha-D-glucosamine <=> UDP-3-O-(3-hydroxytetradecanoyl)-N-acetylglucosamine. (3R)-3-Hydroxytetradecanoyl-[acyl-carrier protein] + UDP-N-acetyl-alpha-D-glucosamine <=> Acyl-carrier protein + UDP-3-O-(3-hydroxytetradecanoyl)-N-acetylglucosamine (R04567, EC 2.3.1.129). Catalysed by UDP-N-acetylglucosamine acyltransferase: lpxA (BM44_1810).
2) UDP-3-O-(3-hydroxytetradecanoyl)-N-acetylglucosamine <=> UDP-3-O-(3-hydroxytetradecanoyl)-D-glucosamine. UDP-3-O-(3-hydroxytetradecanoyl)-N-acetylglucosamine + H2O <=> UDP-3-O-(3-hydroxytetradecanoyl)-D-glucosamine + Acetate (R04587, EC 3.5.1.108). Catalysed by UDP-3-O-[3-hydroxymyristoyl] N-acetylglucosamine deacetylase: BM44_1075, lpxC (BM44_130).
3) UDP-3-O-(3-hydroxytetradecanoyl)-D-glucosamine <=> UDP-2,3-bis(3-hydroxytetradecanoyl)glucosamine. UDP-3-O-(3-hydroxytetradecanoyl)-D-glucosamine + (3R)-3-Hydroxytetradecanoyl-[acyl-carrier protein] <=> UDP-2,3-bis(3-hydroxytetradecanoyl)glucosamine + Acyl-carrier protein (R04550, EC 2.3.1.191). Catalysed by UDP-3-O-[3-hydroxymyristoyl] glucosamine N-acyltransferase: lpxD (BM44_1808).
4) UDP-2,3-bis(3-hydroxytetradecanoyl)glucosamine <=> Lipid X. UDP-2,3-bis(3-hydroxytetradecanoyl)glucosamine + H2O <=> UMP + Lipid X (R04549, EC 3.6.1.54). Catalysed by UDP-2,3-diacylglucosamine hydrolase: lpxH (BM44_1705).
5) UDP-2,3-bis(3-hydroxytetradecanoyl)glucosamine + Lipid X <=> Lipid A disaccharide. UDP-2,3-bis(3-hydroxytetradecanoyl)glucosamine + Lipid X <=> UDP + Lipid A disaccharide (R04606, EC 2.4.1.182). Catalysed by lipid-A-disaccharide synthase: lpxB (BM44_1811).
6) Lipid A disaccharide <=> 2,3,2'3'-Tetrakis(3-hydroxytetradecanoyl)-D-glucosaminyl-1,6-beta-D-glucosamine 1,4'-bisphosphate. ATP + Lipid A disaccharide <=> ADP + 2,3,2'3'-Tetrakis(3-hydroxytetradecanoyl)-D-glucosaminyl-1,6-beta-D-glucosamine 1,4'-bisphosphate (R04657, EC 2.7.1.130). Catalysed by tetraacyldisaccharide 4'-kinase: lpxK (BM44_1089).
7) 2,3,2'3'-Tetrakis(3-hydroxytetradecanoyl)-D-glucosaminyl-1,6-beta-D-glucosamine 1,4'-bisphosphate <=> 3-Deoxy-D-manno-octulosonyl-lipid IV(A). 2,3,2'3'-Tetrakis(3-hydroxytetradecanoyl)-D-glucosaminyl-1,6-beta-D-glucosamine 1,4'-bisphosphate + CMP-3-deoxy-D-manno-octulosonate <=> 3-Deoxy-D-manno-octulosonyl-lipid IV(A) + CMP (R04658, EC 2.4.99.12). Catalysed by 3-deoxy-D-manno-octulosonic-acid transferase: BM44_1166.
8) 3-Deoxy-D-manno-octulosonyl-lipid IV(A) <=> KDO2-lipid IVA. 3-Deoxy-D-manno-octulosonyl-lipid IV(A) + CMP-3-deoxy-D-manno-octulosonate <=> KDO2-lipid IVA + CMP (R05074, EC 2.4.99.13). Catalysed by 3-deoxy-D-manno-octulosonic-acid transferase: BM44_1166.
9) KDO2-lipid IVA <=> Lauroyl-KDO2-lipid IV(A). Dodecanoyl-[acyl-carrier protein] + KDO2-lipid IVA <=> Lauroyl-KDO2-lipid IV(A) + Acyl-carrier protein (R05146, EC 2.3.1.241). Catalysed by Kdo2-lipid IVA lauroyltransferase/acyltransferase: BM44_3093.
10) Lauroyl-KDO2-lipid IV(A) <=> KDO2-lipid A. Reaction R05075. No gene is listed for this step.

Methionine biosynthesis, aspartate => homoserine => methionine (module M00017, partly present)
1) L-Aspartate <=> 4-Phospho-L-aspartate. Reaction R00480 (BM44_1713), as in step 1 of module M00016.
2) 4-Phospho-L-aspartate <=> L-Aspartate 4-semialdehyde. Reaction R02291 (asd), as in step 2 of module M00016.
3) L-Aspartate 4-semialdehyde <=> L-Homoserine. Reaction R01773 (BM44_1955), as in step 3 of module M00018. Alternatively: Reaction R01775 (BM44_1955), as in step 3 of module M00018.
4) L-Homoserine <=> O-Succinyl-L-homoserine. Succinyl-CoA + L-Homoserine <=> CoA + O-Succinyl-L-homoserine (R01777, EC 2.3.1.46). Catalysed by homoserine O-acetyltransferase/O-succinyltransferase: metX (BM44_3078).
5) O-Succinyl-L-homoserine <=> L-Cystathionine. Reaction R03260. No gene is listed for this step.
6) From the product of step 3: L-Homoserine <=> O-Phospho-L-homoserine. Reaction R01771 (thrB), as in step 4 of module M00018.
7) O-Phospho-L-homoserine <=> L-Cystathionine. Reaction R13363. No gene is listed for this step.
8) L-Cystathionine <=> L-Homocysteine. L-Cystathionine + H2O <=> L-Homocysteine + Ammonia + Pyruvate (R01286, EC 4.4.1.13). Catalysed by cysteine-S-conjugate beta-lyase: metC (BM44_2019).
9) L-Homocysteine <=> L-Methionine. 5-Methyltetrahydrofolate + L-Homocysteine <=> Tetrahydrofolate + L-Methionine (R00946, EC 2.1.1.13). Catalysed by 5-methyltetrahydrofolate--homocysteine methyltransferase: metH (BM44_151), BM44_152. Alternatively: 5-Methyltetrahydropteroyltri-L-glutamate + L-Homocysteine <=> Tetrahydropteroyltri-L-glutamate + L-Methionine (R04405, EC 2.1.1.14). Catalysed by 5-methyltetrahydropteroyltriglutamate--homocysteine methyltransferase: metE (BM44_2827).

Reductive citrate cycle (Arnon-Buchanan cycle) (module M00173, partly present)
1) Acetyl-CoA <=> Pyruvate. Reaction R01196 or R10866. No gene is listed for this step.
2) Pyruvate <=> Phosphoenolpyruvate. ATP + Pyruvate + H2O <=> AMP + Phosphoenolpyruvate + Orthophosphate (R00199, EC 2.7.9.2). Catalysed by pyruvate, water dikinase: ppsA (BM44_1818).
3) Phosphoenolpyruvate <=> Oxaloacetate. Orthophosphate + Oxaloacetate <=> H2O + Phosphoenolpyruvate + CO2 (R00345, EC 4.1.1.31). Catalysed by phosphoenolpyruvate carboxylase: BM44_1573.
4) Oxaloacetate <=> (S)-Malate. Reaction R00342 (mdh), as in step 10 of module M00009.
5) (S)-Malate <=> Fumarate. Reaction R01082 (BM44_3945, fumC), as in step 9 of module M00009.
6) Fumarate <=> Succinate. Reaction R02164 (sdhA, BM44_3258, BM44_3757, sdhC, sdhD), as in step 8 of module M00009.
7) Succinate <=> Succinyl-CoA. Reaction R00405 (sucD, sucC), as in step 7 of module M00009.
8) Succinyl-CoA <=> 2-Oxoglutarate. Reaction R01197. No gene is listed for this step.
9) 2-Oxoglutarate <=> Isocitrate. Reaction R00267 (icd), as in step 3 of module M00009.
10) Isocitrate <=> cis-Aconitate. Reaction R01900 (acnA), as in step 2 of module M00009.
11) cis-Aconitate <=> Citrate. Reaction R01325 (acnA), as in step 2 of module M00009.
12) Citrate <=> (3S)-Citryl-CoA. Reaction R01322. No gene is listed for this step.
13) (3S)-Citryl-CoA <=> Oxaloacetate + Acetyl-CoA. Reaction R00354. No gene is listed for this step.

Pimeloyl-ACP biosynthesis, BioC-BioH pathway, malonyl-ACP => pimeloyl-ACP (module M00572, partly present)
1) Malonyl-[acyl-carrier protein] <=> Malonyl-[acp] methyl ester. S-Adenosyl-L-methionine + Malonyl-[acyl-carrier protein] <=> S-Adenosyl-L-homocysteine + Malonyl-[acp] methyl ester (R09543, EC 2.1.1.197). Catalysed by malonyl-CoA O-methyltransferase: BM44_491.
2) Malonyl-[acp] methyl ester <=> 3-Ketoglutaryl-[acp] methyl ester. Malonyl-[acp] methyl ester + Malonyl-[acyl-carrier protein] <=> 3-Ketoglutaryl-[acp] methyl ester + CO2 + Acyl-carrier protein (R10115, EC 2.3.1.179). Catalysed by 3-oxoacyl-[acyl-carrier-protein] synthase II: fabF, BM44_4269.
3) 3-Ketoglutaryl-[acp] methyl ester <=> 3-Hydroxyglutaryl-[acp] methyl ester. 3-Ketoglutaryl-[acp] methyl ester + NADPH + H+ <=> 3-Hydroxyglutaryl-[acp] methyl ester + NADP+ (R10116, EC 1.1.1.100). Catalysed by 3-oxoacyl-[acyl-carrier protein] reductase: fabG, BM44_1578, BM44_2647, BM44_4120, BM44_4375.
4) 3-Hydroxyglutaryl-[acp] methyl ester <=> Enoylglutaryl-[acp] methyl ester. 3-Hydroxyglutaryl-[acp] methyl ester <=> Enoylglutaryl-[acp] methyl ester + H2O (R10117, EC 4.2.1.59). Catalysed by 3-hydroxyacyl-[acyl-carrier-protein] dehydratase: fabZ.
5) Enoylglutaryl-[acp] methyl ester <=> Glutaryl-[acp] methyl ester. Enoylglutaryl-[acp] methyl ester + NADPH + H+ <=> Glutaryl-[acp] methyl ester + NADP+ (R10118, EC 1.3.1.10). Catalysed by enoyl-[acyl-carrier protein] reductase I: fabI, BM44_4538.
6) Glutaryl-[acp] methyl ester <=> 3-Ketopimeloyl-[acp] methyl ester. Glutaryl-[acp] methyl ester + Malonyl-[acyl-carrier protein] <=> 3-Ketopimeloyl-[acp] methyl ester + CO2 + Acyl-carrier protein (R10119, EC 2.3.1.179). Catalysed by 3-oxoacyl-[acyl-carrier-protein] synthase II: fabF, BM44_4269.
7) 3-Ketopimeloyl-[acp] methyl ester <=> 3-Hydroxypimeloyl-[acp] methyl ester. 3-Ketopimeloyl-[acp] methyl ester + NADPH + H+ <=> 3-Hydroxypimeloyl-[acp] methyl ester + NADP+ (R10120, EC 1.1.1.100). Catalysed by 3-oxoacyl-[acyl-carrier protein] reductase: fabG, BM44_1578, BM44_2647, BM44_4120, BM44_4375.
8) 3-Hydroxypimeloyl-[acp] methyl ester <=> Enoylpimeloyl-[acp] methyl ester. 3-Hydroxypimeloyl-[acp] methyl ester <=> Enoylpimeloyl-[acp] methyl ester + H2O (R10121, EC 4.2.1.59). Catalysed by 3-hydroxyacyl-[acyl-carrier-protein] dehydratase: fabZ.
9) Enoylpimeloyl-[acp] methyl ester <=> Pimeloyl-[acyl-carrier protein] methyl ester. Enoylpimeloyl-[acp] methyl ester + NADPH + H+ <=> Pimeloyl-[acyl-carrier protein] methyl ester + NADP+ (R10122, EC 1.3.1.10). Catalysed by enoyl-[acyl-carrier protein] reductase I: fabI, BM44_4538.
10) Pimeloyl-[acyl-carrier protein] methyl ester <=> Pimeloyl-[acyl-carrier protein]. Reaction R09725. No gene is listed for this step.

Riboflavin biosynthesis, plants and bacteria, GTP => riboflavin/FMN/FAD (module M00125, partly present)
1) GTP <=> 2,5-Diamino-6-(5-phospho-D-ribosylamino)pyrimidin-4(3H)-one. GTP + 4 H2O <=> Formate + 2,5-Diamino-6-(5-phospho-D-ribosylamino)pyrimidin-4(3H)-one + 2 Orthophosphate (R00425, EC 3.5.4.25). Catalysed by GTP cyclohydrolase II: ribA (BM44_4138), BM44_4327; 3,4-dihydroxy 2-butanone 4-phosphate synthase / GTP cyclohydrolase II: ribB (BM44_1206).
2) 2,5-Diamino-6-(5-phospho-D-ribosylamino)pyrimidin-4(3H)-one <=> 5-Amino-6-(5'-phosphoribosylamino)uracil. 2,5-Diamino-6-(5-phospho-D-ribosylamino)pyrimidin-4(3H)-one + H2O <=> 5-Amino-6-(5'-phosphoribosylamino)uracil + Ammonia (R03459, EC 3.5.4.26). Catalysed by diaminohydroxyphosphoribosylaminopyrimidine deaminase / 5-amino-6-(5-phosphoribosylamino)uracil reductase: ribD (BM44_1208).
3) 5-Amino-6-(5'-phosphoribosylamino)uracil <=> 5-Amino-6-(5'-phospho-D-ribitylamino)uracil. 5-Amino-6-(5'-phospho-D-ribitylamino)uracil + NADP+ <=> 5-Amino-6-(5'-phosphoribosylamino)uracil + NADPH + H+ (R03458, EC 1.1.1.193). Catalysed by diaminohydroxyphosphoribosylaminopyrimidine deaminase / 5-amino-6-(5-phosphoribosylamino)uracil reductase: ribD.
4) 5-Amino-6-(5'-phospho-D-ribitylamino)uracil <=> 5-Amino-6-(1-D-ribitylamino)uracil. Reaction R07280. No gene is listed for this step.
5) New starting compound: D-Ribulose 5-phosphate <=> L-3,4-Dihydroxybutan-2-one 4-phosphate. D-Ribulose 5-phosphate <=> L-3,4-Dihydroxybutan-2-one 4-phosphate + Formate (R07281, EC 4.1.99.12). Catalysed by 3,4-dihydroxy 2-butanone 4-phosphate synthase: ribB (BM44_851); 3,4-dihydroxy 2-butanone 4-phosphate synthase / GTP cyclohydrolase II: ribB.
6) 5-Amino-6-(1-D-ribitylamino)uracil + L-3,4-Dihydroxybutan-2-one 4-phosphate <=> 6,7-Dimethyl-8-(D-ribityl)lumazine. 5-Amino-6-(1-D-ribitylamino)uracil + L-3,4-Dihydroxybutan-2-one 4-phosphate <=> 6,7-Dimethyl-8-(D-ribityl)lumazine + 2 H2O + Orthophosphate (R04457, EC 2.5.1.78). Catalysed by 6,7-dimethyl-8-ribityllumazine synthase: ribH (BM44_1205).
7) 6,7-Dimethyl-8-(D-ribityl)lumazine <=> Riboflavin. 2 6,7-Dimethyl-8-(D-ribityl)lumazine <=> Riboflavin + 5-Amino-6-(1-D-ribitylamino)uracil (R00066, EC 2.5.1.9). Catalysed by riboflavin synthase: ribE (BM44_1207).
8) Riboflavin <=> FMN. ATP + Riboflavin <=> ADP + FMN (R00549, EC 2.7.1.26). Catalysed by riboflavin kinase / FMN adenylyltransferase: ribF (BM44_1118).
9) FMN <=> FAD. ATP + FMN <=> Diphosphate + FAD (R00161, EC 2.7.7.2). Catalysed by riboflavin kinase / FMN adenylyltransferase: ribF.

Leucine degradation, leucine => acetoacetate + acetyl-CoA (module M00036, partly present)
1) L-Leucine <=> 4-Methyl-2-oxopentanoate. L-Leucine + 2-Oxoglutarate <=> 4-Methyl-2-oxopentanoate + L-Glutamate (R01090, EC 2.6.1.42). Catalysed by branched-chain amino acid aminotransferase: ilvE.
2) 4-Methyl-2-oxopentanoate + Enzyme N6-(lipoyl)lysine => [Dihydrolipoyllysine-residue (2-methylpropanoyl)transferase] S-(3-methylbutanoyl)dihydrolipoyllysine. 4-Methyl-2-oxopentanoate + Thiamin diphosphate <=> 3-Methyl-1-hydroxybutyl-ThPP + CO2 (R07601, EC 1.2.4.4). Catalysed by 2-oxoisovalerate dehydrogenase E1 component subunit alpha: bkdA1 (BM44_3745); 2-oxoisovalerate dehydrogenase E1 component subunit beta: bkdA2 (BM44_3746). Then: 3-Methyl-1-hydroxybutyl-ThPP + Enzyme N6-(lipoyl)lysine <=> [Dihydrolipoyllysine-residue (2-methylpropanoyl)transferase] S-(3-methylbutanoyl)dihydrolipoyllysine + Thiamin diphosphate (R07602, EC 1.2.4.4). Catalysed by 2-oxoisovalerate dehydrogenase E1 component subunit alpha: bkdA1; 2-oxoisovalerate dehydrogenase E1 component subunit beta: bkdA2.
3) [Dihydrolipoyllysine-residue (2-methylpropanoyl)transferase] S-(3-methylbutanoyl)dihydrolipoyllysine <=> 3-Methylbutanoyl-CoA + Enzyme N6-(dihydrolipoyl)lysine. 3-Methylbutanoyl-CoA + Enzyme N6-(dihydrolipoyl)lysine <=> CoA + [Dihydrolipoyllysine-residue (2-methylpropanoyl)transferase] S-(3-methylbutanoyl)dihydrolipoyllysine (R04097, EC 2.3.1.168). Catalysed by 2-oxoisovalerate dehydrogenase E2 component (dihydrolipoyl transacylase): bkdB (BM44_3747).
4) Enzyme N6-(dihydrolipoyl)lysine <=> Enzyme N6-(lipoyl)lysine. Reaction R07618 (lpdA), as in step 6 of module M00009.
5) From the product of step 3: 3-Methylbutanoyl-CoA <=> 3-Methylcrotonyl-CoA. 3-Methylbutanoyl-CoA + FAD <=> 3-Methylcrotonyl-CoA + FADH2 (R04095, EC 1.3.8.4, 1.3.8.7). Catalysed by acyl-CoA dehydrogenase: BM44_2575, BM44_3443, BM44_451, BM44_793; isovaleryl-CoA dehydrogenase: BM44_4635.
6) 3-Methylcrotonyl-CoA <=> 3-Methylglutaconyl-CoA. ATP + 3-Methylcrotonyl-CoA + HCO3- <=> ADP + Orthophosphate + 3-Methylglutaconyl-CoA (R04138, EC 6.4.1.4). Catalysed by 3-methylcrotonyl-CoA carboxylase alpha subunit: BM44_4632; 3-methylcrotonyl-CoA carboxylase beta subunit: BM44_4634.
7) 3-Methylglutaconyl-CoA <=> (S)-3-Hydroxy-3-methylglutaryl-CoA. (S)-3-Hydroxy-3-methylglutaryl-CoA <=> 3-Methylglutaconyl-CoA + H2O (R02085, EC 4.2.1.18). Catalysed by methylglutaconyl-CoA hydratase: BM44_4633.
8) (S)-3-Hydroxy-3-methylglutaryl-CoA <=> Acetoacetate. Reaction R01360. No gene is listed for this step.

C5 isoprenoid biosynthesis, non-mevalonate pathway (module M00096, partly present)
1) D-Glyceraldehyde 3-phosphate + Pyruvate <=> 1-Deoxy-D-xylulose 5-phosphate. Pyruvate + D-Glyceraldehyde 3-phosphate <=> 1-Deoxy-D-xylulose 5-phosphate + CO2 (R05636, EC 2.2.1.7). Catalysed by 1-deoxy-D-xylulose-5-phosphate synthase: dxs (BM44_3367).
2) 1-Deoxy-D-xylulose 5-phosphate <=> 2-C-Methyl-D-erythritol 4-phosphate. 2-C-Methyl-D-erythritol 4-phosphate + NADP+ <=> 1-Deoxy-D-xylulose 5-phosphate + NADPH + H+ (R05688, EC 1.1.1.267). Catalysed by 1-deoxy-D-xylulose-5-phosphate reductoisomerase: dxr (BM44_1804).
3) 2-C-Methyl-D-erythritol 4-phosphate <=> 4-(Cytidine 5'-diphospho)-2-C-methyl-D-erythritol. 2-C-Methyl-D-erythritol 4-phosphate + CTP <=> 4-(Cytidine 5'-diphospho)-2-C-methyl-D-erythritol + Diphosphate (R05633, EC 2.7.7.60). Catalysed by 2-C-methyl-D-erythritol 4-phosphate cytidylyltransferase: ispD (BM44_1858).
4) 4-(Cytidine 5'-diphospho)-2-C-methyl-D-erythritol <=> 2-Phospho-4-(cytidine 5'-diphospho)-2-C-methyl-D-erythritol. 4-(Cytidine 5'-diphospho)-2-C-methyl-D-erythritol + ATP <=> 2-Phospho-4-(cytidine 5'-diphospho)-2-C-methyl-D-erythritol + ADP (R05634, EC 2.7.1.148). Catalysed by 4-diphosphocytidyl-2-C-methyl-D-erythritol kinase: ispE (BM44_414).
5) 2-Phospho-4-(cytidine 5'-diphospho)-2-C-methyl-D-erythritol <=> 2-C-Methyl-D-erythritol 2,4-cyclodiphosphate. 2-Phospho-4-(cytidine 5'-diphospho)-2-C-methyl-D-erythritol <=> 2-C-Methyl-D-erythritol 2,4-cyclodiphosphate + CMP (R05637, EC 4.6.1.12). Catalysed by 2-C-methyl-D-erythritol 2,4-cyclodiphosphate synthase: ispF (BM44_1859).
6) 2-C-Methyl-D-erythritol 2,4-cyclodiphosphate <=> 1-Hydroxy-2-methyl-2-butenyl 4-diphosphate. 2-C-Methyl-D-erythritol 2,4-cyclodiphosphate + 2 Reduced ferredoxin <=> 1-Hydroxy-2-methyl-2-butenyl 4-diphosphate + H2O + 2 Oxidized ferredoxin (R08689, EC 1.17.7.1). Catalysed by (E)-4-hydroxy-3-methylbut-2-enyl-diphosphate synthase: ispG (BM44_1990). Alternatively: 1-Hydroxy-2-methyl-2-butenyl 4-diphosphate + H2O + Oxidized flavodoxin <=> 2-C-Methyl-D-erythritol 2,4-cyclodiphosphate + Reduced flavodoxin (R10859, EC 1.17.7.3). Catalysed by (E)-4-hydroxy-3-methylbut-2-enyl-diphosphate synthase: ispG.
7) 1-Hydroxy-2-methyl-2-butenyl 4-diphosphate <=> Isopentenyl diphosphate. 1-Hydroxy-2-methyl-2-butenyl 4-diphosphate + 2 Reduced ferredoxin + 2 H+ <=> Isopentenyl diphosphate + 2 Oxidized ferredoxin + H2O (R05884, EC 1.17.7.4). Catalysed by 4-hydroxy-3-methylbut-2-en-1-yl diphosphate reductase: ispH (BM44_1130), ispH (BM44_3791).
8) Isopentenyl diphosphate <=> Dimethylallyl diphosphate. Reaction R01123. No gene is listed for this step.

Heme biosynthesis, bacteria, glutamyl-tRNA => coproporphyrin III => heme (module M00926, partly present)
1) L-Glutamyl-tRNA(Glu) <=> (S)-4-Amino-5-oxopentanoate. Reaction R04109 (hemA), as in step 2 of module M00121.
2) (S)-4-Amino-5-oxopentanoate <=> 5-Aminolevulinate. Reaction R02272 (hemL, BM44_3787), as in step 3 of module M00121.
3) 5-Aminolevulinate <=> Porphobilinogen. Reaction R00036 (BM44_3011), as in step 4 of module M00121.
4) Porphobilinogen <=> Hydroxymethylbilane. Reaction R00084 (hemC), as in step 5 of module M00121.
5) Hydroxymethylbilane <=> Uroporphyrinogen III. Reaction R03165 (BM44_1575), as in step 6 of module M00121.
6) Uroporphyrinogen III <=> Coproporphyrinogen III. Reaction R03197 (hemE), as in step 7 of module M00121.
7) Coproporphyrinogen III <=> Coproporphyrin III. Coproporphyrinogen III + 3 Oxygen <=> Coproporphyrin III + 3 Hydrogen peroxide (R04178, EC 1.3.3.15). Catalysed by protoporphyrinogen/coproporphyrinogen III oxidase: BM44_4406.
8) Coproporphyrin III <=> Fe-coproporphyrin III. Fe-coproporphyrin III + 2 H+ <=> Coproporphyrin III + Fe2+ (R11329, EC 4.99.1.9). Catalysed by protoporphyrin/coproporphyrin ferrochelatase: hemH.
9) Fe-coproporphyrin III <=> Heme. Reaction R11522. No gene is listed for this step.

Phenylacetate degradation, phenylaxetate => acetyl-CoA/succinyl-CoA (module M00878, partly present)
1) Phenylacetic acid <=> Phenylacetyl-CoA. ATP + Phenylacetic acid + CoA <=> AMP + Diphosphate + Phenylacetyl-CoA (R02539, EC 6.2.1.30). Catalysed by phenylacetate-CoA ligase: paaF (BM44_4080).
2) Phenylacetyl-CoA <=> 2-(1,2-Epoxy-1,2-dihydrophenyl)acetyl-CoA. Phenylacetyl-CoA + Oxygen + NADPH + H+ <=> 2-(1,2-Epoxy-1,2-dihydrophenyl)acetyl-CoA + H2O + NADP+ (R09838, EC 1.14.13.149). Catalysed by ring-1,2-phenylacetyl-CoA epoxidase subunit PaaA: BM44_2982; ring-1,2-phenylacetyl-CoA epoxidase subunit PaaB: BM44_2984; ring-1,2-phenylacetyl-CoA epoxidase subunit PaaC: BM44_2985; ring-1,2-phenylacetyl-CoA epoxidase subunit PaaD: BM44_2986; ring-1,2-phenylacetyl-CoA epoxidase subunit PaaE: BM44_2987.
3) 2-(1,2-Epoxy-1,2-dihydrophenyl)acetyl-CoA <=> 2-Oxepin-2(3H)-ylideneacetyl-CoA (R09837, EC 5.3.3.18). Catalysed by 2-(1,2-epoxy-1,2-dihydrophenyl)acetyl-CoA isomerase: paaB (BM44_4082).
4) 2-Oxepin-2(3H)-ylideneacetyl-CoA <=> 3-Oxo-5,6-dehydrosuberyl-CoA semialdehyde. Reaction R09836. No gene is listed for this step.
5) 3-Oxo-5,6-dehydrosuberyl-CoA semialdehyde <=> 3-Oxo-5,6-dehydrosuberyl-CoA. Reaction R09820. No gene is listed for this step.
6) 3-Oxo-5,6-dehydrosuberyl-CoA <=> 5-Carboxy-2-pentenoyl-CoA. 3-Oxo-5,6-dehydrosuberyl-CoA + CoA <=> 5-Carboxy-2-pentenoyl-CoA + Acetyl-CoA (R09839, EC 2.3.1.223). Catalysed by 2-(1,2-epoxy-1,2-dihydrophenyl)acetyl-CoA isomerase: paaB.
7) 5-Carboxy-2-pentenoyl-CoA <=> (3S)-3-Hydroxyadipyl-CoA. 5-Carboxy-2-pentenoyl-CoA + H2O <=> (3S)-3-Hydroxyadipyl-CoA (R06942, EC 4.2.1.17). Catalysed by enoyl-CoA hydratase: BM44_4085; 3-hydroxyacyl-CoA dehydrogenase / enoyl-CoA hydratase / 3-hydroxybutyryl-CoA epimerase: BM44_600.
8) (3S)-3-Hydroxyadipyl-CoA <=> 3-Oxoadipyl-CoA. (3S)-3-Hydroxyadipyl-CoA + NAD+ <=> 3-Oxoadipyl-CoA + NADH + H+ (R06941, EC 1.1.1.35). Catalysed by 3-hydroxyacyl-CoA dehydrogenase / enoyl-CoA hydratase / 3-hydroxybutyryl-CoA epimerase: BM44_600.
9) 3-Oxoadipyl-CoA <=> Succinyl-CoA. Succinyl-CoA + Acetyl-CoA <=> CoA + 3-Oxoadipyl-CoA (R00829, EC 2.3.1.16). Catalysed by acetyl-CoA acyltransferase: BM44_1906, BM44_879.

NAD biosynthesis, tryptophan => quinolinate => NAD (module M00912, partly present)
1) L-Tryptophan <=> L-Formylkynurenine. L-Tryptophan + Oxygen <=> L-Formylkynurenine (R00678, EC 1.13.11.11). Catalysed by tryptophan 2,3-dioxygenase: kynA (BM44_2878).
2) L-Formylkynurenine <=> L-Kynurenine. L-Formylkynurenine + H2O <=> Formate + L-Kynurenine (R01959, EC 3.5.1.9). Catalysed by arylformamidase: BM44_2393; arylformamidase: kynB (BM44_2876).
3) L-Kynurenine <=> 3-Hydroxy-L-kynurenine. Reaction R01960. No gene is listed for this step.
4) 3-Hydroxy-L-kynurenine <=> 3-Hydroxyanthranilate. 3-Hydroxy-L-kynurenine + H2O <=> 3-Hydroxyanthranilate + L-Alanine (R02668, EC 3.7.1.3). Catalysed by kynureninase: kynU (BM44_2877).
5) 3-Hydroxyanthranilate <=> 2-Amino-3-carboxymuconate semialdehyde. Reaction R02665. No gene is listed for this step.
6) 2-Amino-3-carboxymuconate semialdehyde <=> Quinolinate. Quinolinate + H2O <=> 2-Amino-3-carboxymuconate semialdehyde (R04293). Non-enzymatic.
7) Quinolinate <=> Nicotinate D-ribonucleotide. Reaction R03348 (nadC), as in step 3 of module M00115.
8) Nicotinate D-ribonucleotide <=> Deamino-NAD+. Reaction R03005 (BM44_2652), as in step 4 of module M00115.
9) Deamino-NAD+ <=> NAD+. Reaction R00189 (nadE), as in step 5 of module M00115. Alternatively: Reaction R00257 (nadE), as in step 5 of module M00115.

De novo pyrimidine biosynthesis, glutamine (+ PRPP) => UMP (module M00051, partly present)
1) L-Glutamine <=> Carbamoyl phosphate. 2 ATP + L-Glutamine + HCO3- + H2O <=> 2 ADP + Orthophosphate + L-Glutamate + Carbamoyl phosphate (R00575, EC 6.3.5.5). Catalysed by carbamoyl-phosphate synthase large subunit: carB (BM44_2465); carbamoyl-phosphate synthase small subunit: carA (BM44_2467).
2) Carbamoyl phosphate <=> N-Carbamoyl-L-aspartate. Carbamoyl phosphate + L-Aspartate <=> Orthophosphate + N-Carbamoyl-L-aspartate (R01397, EC 2.1.3.2). Catalysed by aspartate carbamoyltransferase catalytic subunit: pyrB (BM44_1346).
3) N-Carbamoyl-L-aspartate <=> (S)-Dihydroorotate. (S)-Dihydroorotate + H2O <=> N-Carbamoyl-L-aspartate (R01993, EC 3.5.2.3). Catalysed by dihydroorotase: pyrC (BM44_1347), pyrC (BM44_706).
4) (S)-Dihydroorotate <=> Orotate. (S)-Dihydroorotate + Quinone <=> Orotate + Hydroquinone (R01868, EC 1.3.5.2). Catalysed by dihydroorotate dehydrogenase: pyrD (BM44_2296).
5) Orotate + 5-Phospho-alpha-D-ribose 1-diphosphate <=> Orotidine 5'-phosphate. Orotidine 5'-phosphate + Diphosphate <=> Orotate + 5-Phospho-alpha-D-ribose 1-diphosphate (R01870, EC 2.4.2.10). Catalysed by orotate phosphoribosyltransferase: pyrE (BM44_2997).
6) Orotidine 5'-phosphate <=> UMP. Orotidine 5'-phosphate <=> UMP + CO2 (R00965, EC 4.1.1.23). Catalysed by orotidine-5'-phosphate decarboxylase: pyrF (BM44_66).

Thiamine biosynthesis, prokaryotes, AIR (+ DXP/glycine) => TMP/TPP (module M00895, partly present)
1) Sulfur-carrier protein <=> Adenylyl-[sulfur-carrier protein]. Reaction R07459. No gene is listed for this step.
2) Adenylyl-[sulfur-carrier protein] <=> Thiocarboxy-[sulfur-carrier protein]. Reaction R07461. No gene is listed for this step.
3) New starting compound: Glycine <=> Iminoglycine. Glycine + Oxygen <=> Iminoglycine + Hydrogen peroxide (R07463, EC 1.4.3.19). Catalysed by glycine oxidase: BM44_552.
4) 1-Deoxy-D-xylulose 5-phosphate + Iminoglycine + Thiocarboxy-[sulfur-carrier protein] <=> 2-[(2R,5Z)-2-Carboxy-4-methylthiazol-5(2H)-ylidene]ethyl phosphate. 1-Deoxy-D-xylulose 5-phosphate + Iminoglycine + Thiocarboxy-[sulfur-carrier protein] <=> 2-[(2R,5Z)-2-Carboxy-4-methylthiazol-5(2H)-ylidene]ethyl phosphate + Sulfur-carrier protein + 2 H2O (R10247, EC 2.8.1.10). Catalysed by thiazole synthase: BM44_554.
5) 2-[(2R,5Z)-2-Carboxy-4-methylthiazol-5(2H)-ylidene]ethyl phosphate <=> 2-(2-Carboxy-4-methylthiazol-5-yl)ethyl phosphate. Reaction R09977. No gene is listed for this step.
6) New starting compound: Aminoimidazole ribotide <=> 4-Amino-2-methyl-5-(phosphooxymethyl)pyrimidine. Aminoimidazole ribotide + S-Adenosyl-L-methionine <=> 4-Amino-2-methyl-5-(phosphooxymethyl)pyrimidine + 5'-Deoxyadenosine + L-Methionine + Formate + CO (R03472, EC 4.1.99.17). Catalysed by phosphomethylpyrimidine synthase: thiC (BM44_2535).
7) 4-Amino-2-methyl-5-(phosphooxymethyl)pyrimidine <=> 4-Amino-5-hydroxymethyl-2-methylpyrimidine diphosphate. ATP + 4-Amino-2-methyl-5-(phosphooxymethyl)pyrimidine <=> ADP + 4-Amino-5-hydroxymethyl-2-methylpyrimidine diphosphate (R04509, EC 2.7.4.7). Catalysed by hydroxymethylpyrimidine/phosphomethylpyrimidine kinase: BM44_1340, thiD (BM44_1777).
8) 4-Amino-5-hydroxymethyl-2-methylpyrimidine diphosphate + 2-(2-Carboxy-4-methylthiazol-5-yl)ethyl phosphate <=> Thiamin monophosphate. 4-Amino-5-hydroxymethyl-2-methylpyrimidine diphosphate + 2-(2-Carboxy-4-methylthiazol-5-yl)ethyl phosphate <=> Thiamin monophosphate + Diphosphate + CO2 (R10712, EC 2.5.1.3). Catalysed by thiamine-phosphate pyrophosphorylase: BM44_3407, thiE (BM44_555).
9) Thiamin monophosphate <=> Thiamin diphosphate. ATP + Thiamin monophosphate <=> ADP + Thiamin diphosphate (R00617, EC 2.7.4.16). Catalysed by thiamine-monophosphate kinase: thiL (BM44_63).

Pyridoxal phosphate biosynthesis, erythrose-4P => pyridoxal-P (module M00124, partly present)
1) D-Erythrose 4-phosphate <=> 4-Phospho-D-erythronate. Reaction R01825. No gene is listed for this step.
2) 4-Phospho-D-erythronate <=> 2-Oxo-3-hydroxy-4-phosphobutanoate. Reaction R04210. No gene is listed for this step.
3) 2-Oxo-3-hydroxy-4-phosphobutanoate <=> O-Phospho-4-hydroxy-L-threonine. O-Phospho-4-hydroxy-L-threonine + 2-Oxoglutarate <=> 2-Oxo-3-hydroxy-4-phosphobutanoate + L-Glutamate (R05085, EC 2.6.1.52). Catalysed by phosphoserine aminotransferase: serC.
